180_genome (pavan-kumar-s/community_modelling): L-homoserine biosynthesis
Organism: an organism or community that the file does not name
4 reactions and 3 genes.

reaction | equation | compartment | EC | gene rule | PMID
ATP:L-aspartate 4-phosphotransferase | ATP + L-Aspartate <=> ADP + 4-Phospho-L-aspartate | cytosol | 2.7.2.4 | NODE_2_44256_43075 | -
L-Aspartate-4-semialdehyde:NADP+ oxidoreductase (phosphorylating) | Phosphate + NADP + L-Aspartate4-semialdehyde <=> H+ + NADPH + 4-Phospho-L-aspartate | cytosol | 1.2.1.11 | NODE_1_77929_78906 | -
L-Homoserine:NAD+ oxidoreductase | H+ + NADH + L-Aspartate4-semialdehyde => NAD + L-Homoserine | cytosol | 1.1.1.3 | NODE_2_46175_45189 | -
L-Homoserine:NADP+ oxidoreductase | H+ + NADPH + L-Aspartate4-semialdehyde => NADP + L-Homoserine | cytosol | 1.1.1.3 | NODE_2_46175_45189 | -